One subsystem of 511145.12.PATRIC.KEGGprot.bhi (csbl/cdifficile_diet_interactions), a genome-scale metabolic model of an organism or community that the file does not name: 80 reactions and 66 genes.
The model file names no subsystems; reactions are grouped by the subsystem or pathway that their identifiers have in BiGG, VMH, KEGG or MetaCyc, so a group may be only a fragment of its pathway.
Gene identifiers with a prefix, such as eco:b1008, appear to be sequence matches in KEGG and can belong to other species.

1. 3-Hydroxypropionate:Nadp+ Oxidoreductase, EC 1.1.1.-, 1.1.1.298
   Hydracrylic acid + NADP <-> 3-Oxopropanoate + NADPH + H+  (cytosol)
   Genes: eco:b1008 or eco:b1539

2. R09983, EC 3.5.1.-
   (2Z)-3-aminoprop-2-enoate + H2O + H+ <-> NH3 + 3-Oxopropanoate  (cytosol)
   Genes: eco:b1009

3. 5'-Nucleotidase (Dcmp), EC 3.1.3.-, 3.1.3.5
   dCMP + H2O -> Deoxycytidine + Phosphate  (cytosol)
   Genes: eco:b3399 or eco:b0480 or eco:b2744 or bih:BIP78_1623 or eco:b2291 or eco:b4374

4. Deoxycytidine aminohydrolase, EC 3.5.4.14, 3.5.4.5
   H2O + H+ + Deoxycytidine <-> NH3 + Deoxyuridine  (cytosol)
   Genes: dau:Daud_2046 or eco:b2143

5. deoxyuridine:orthophosphate 2-deoxy-D-ribosyltransferase, EC 2.4.2.1, 2.4.2.23, 2.4.2.3
   Phosphate + Deoxyuridine <-> Uracil + deoxyribose-1-phosphate  (cytosol)
   Genes: eco:b3831 or eco:b4382 or eco:b4384

6. Uridine:Phosphate Alpha-D-Ribosyltransferase, EC 2.4.2.2, 2.4.2.3
   Phosphate + Uridine <-> Uracil + Ribose 1-phosphate  (cytosol)
   Genes: eco:b3831 or eco:b0391

7. 5,6-Dihydrouracil:NAD+ oxidoreductase, EC 1.3.1.1
   Hydrouracil + NAD <-> NADH + H+ + Uracil  (cytosol)
   Genes: barc:AOA65_0974 or eco:b2146 or eco:b2147

8. Uracil,Fmnh2:Oxygen Oxidoreductase (Uracil Hydroxylating, Ring-Opening), EC 1.14.99.46
   O2 + Uracil + FMNH2 -> (2Z)-3-(carbamoylamino)prop-2-eneperoxoic acid + FMN  (cytosol)
   Genes: edh:EcDH1_2630 or eco:b1007

9. (Z)-3-ureidoacrylate-peracid amidohydrolase, EC 3.5.1.-, 3.5.1.110
   H2O + (2Z)-3-(carbamoylamino)prop-2-eneperoxoic acid <-> (2Z)-3-aminoprop-2-eneperoxoic acid + H+ + Carbamate  (cytosol)
   Genes: edh:EcDH1_2631 or rgi:RGI145_17080

10. UMP diphosphorylase, EC 2.4.2.9
   Uracil + PRPP -> PPi + H+ + UMP  (cytosol)
   Genes: eco:b2498

11. Rxnqt-4150, EC 3.1.3.5
   UMP + H2O -> Uridine + Phosphate  (cytosol)
   Genes: eco:b3399 or eco:b0480 or eco:b2744 or bih:BIP78_1623 or eco:b4374

12. Cytidine Deaminase, EC 3.5.4.5
   H2O + H+ + Cytidine <-> NH3 + Uridine  (cytosol)
   Genes: dau:Daud_2046 or eco:b2143

13. ITP:uridine 5'-phosphotransferase, EC 2.7.1.48
   ITP + Uridine <-> H+ + IDP + UMP  (cytosol)
   Genes: eco:b2066

14. ITP:cytidine 5'-phosphotransferase, EC 2.7.1.48
   ITP + Cytidine <-> CMP + H+ + IDP  (cytosol)
   Genes: eco:b2066

15. Ump Kinase, EC 2.7.4.14, 2.7.4.22, 2.7.4.4
   ATP + H+ + UMP <-> ADP + UDP  (cytosol)
   Genes: eco:b0171 or eco:b0910

16. dUTP:uridine 5'-phosphotransferase, EC 2.7.1.48
   Uridine + dUTP <-> H+ + UMP + dUDP  (cytosol)
   Genes: eco:b2066

17. dGTP:uridine 5'-phosphotransferase, EC 2.7.1.48
   dGTP + Uridine <-> H+ + UMP + dGDP  (cytosol)
   Genes: eco:b2066

18. GTP:uridine 5'-phosphotransferase, EC 2.7.1.48
   GTP + Uridine <-> GDP + H+ + UMP  (cytosol)
   Genes: eco:b2066

19. UTP:uridine 5'-phosphotransferase, EC 2.7.1.48
   UTP + Uridine <-> UDP + H+ + UMP  (cytosol)
   Genes: eco:b2066

20. dCTP:uridine 5'-phosphotransferase, EC 2.7.1.48
   Uridine + dCTP <-> H+ + UMP + dCDP  (cytosol)
   Genes: eco:b2066

21. dTTP:uridine 5'-phosphotransferase, EC 2.7.1.48
   Uridine + TTP <-> H+ + UMP + dTDP  (cytosol)
   Genes: eco:b2066

22. ATP:uridine 5'-phosphotransferase, EC 2.7.1.48
   ATP + Uridine <-> ADP + H+ + UMP  (cytosol)
   Genes: eco:b2066

23. dATP:uridine 5'-phosphotransferase, EC 2.7.1.48
   dATP + Uridine <-> H+ + UMP + dADP  (cytosol)
   Genes: eco:b2066

24. dATP:cytidine 5'-phosphotransferase, EC 2.7.1.48
   dATP + Cytidine <-> CMP + H+ + dADP  (cytosol)
   Genes: eco:b2066

25. Dtdp Phosphotransferase, EC 2.7.4.6
   dTDP + ATP <-> TTP + ADP  (cytosol)
   Genes: eco:b2518

26. dTTP:cytidine 5'-phosphotransferase, EC 2.7.1.48
   TTP + Cytidine <-> CMP + H+ + dTDP  (cytosol)
   Genes: eco:b2066

27. Thymidylate Kinase, EC 2.7.4.12, 2.7.4.13, 2.7.4.9
   ATP + H+ + dTMP <-> ADP + dTDP  (cytosol)
   Genes: eco:b1098 or gah:GAH_01549

28. Dcdp Phosphotransferase, EC 2.7.4.6
   dCDP + ATP <-> dCTP + ADP  (cytosol)
   Genes: eco:b2518

29. dCTP:cytidine 5'-phosphotransferase, EC 2.7.1.48
   dCTP + Cytidine <-> CMP + H+ + dCDP  (cytosol)
   Genes: eco:b2066

30. Cytidylate Kinase, EC 2.7.4.14, 2.7.4.25
   ATP + H+ + dCMP <-> ADP + dCDP  (cytosol)
   Genes: eco:b0910

31. Dctp Deaminase, EC 3.5.4.13
   H2O + H+ + dCTP <-> NH3 + dUTP  (cytosol)
   Genes: eco:b2065

32. Dutp Pyrophosphatase, EC 3.6.1.19, 3.6.1.23
   dUTP + H2O -> PPi + 2 H+ + dUMP  (cytosol)
   Genes: edh:EcDH1_0065 or cst:CLOST_0588 or eco:b2954

33. 5'-Nucleotidase (Dump), EC 3.1.3.5
   dUMP + H2O -> Deoxyuridine + Phosphate  (cytosol)
   Genes: eco:b3399 or eco:b0480 or eco:b2744 or bih:BIP78_1623 or eco:b2291 or eco:b4374

34. ATP:deoxyuridine 5'-phosphotransferase, EC 2.7.1.21
   ATP + Deoxyuridine <-> ADP + H+ + dUMP  (cytosol)
   Genes: eun:UMNK88_1556

35. 5,10-Methylenetetrahydrofolate:dUMP C-methyltransferase, EC 2.1.1.45
   5-10-Methylenetetrahydrofolate + dUMP -> Dihydrofolate + dTMP  (cytosol)
   Genes: eco:b2827

36. 5'-nucleotidase (dTMP), EC 3.1.3.35, 3.1.3.5
   dTMP + H2O -> Thymidine + Phosphate  (cytosol)
   Genes: eco:b3399 or eco:b0480 or eco:b2744 or bih:BIP78_1623 or eco:b2291 or eco:b4374

37. Thymidine:Phosphate Deoxy-Alpha-D-Ribosyltransferase, EC 2.4.2.2, 2.4.2.4
   Phosphate + Thymidine <-> deoxyribose-1-phosphate + Thymine  (cytosol)
   Genes: eco:b4382 or eco:b0391

38. 5-Methylcytosine aminohydrolase, EC 3.5.4.1
   5-Methylcytosine + H2O + H+ <-> Thymine + NH3  (cytosol)
   Genes: eco:b0337 or hadh:FRZ61_25300

39. 5,6-Dihydrothymine:NAD+ oxidoreductase, EC 1.3.1.1
   Dihydrothymine + NAD <-> NADH + H+ + Thymine  (cytosol)
   Genes: barc:AOA65_0974 or eco:b2146 or eco:b2147

40. ATP:thymidine 5'-phosphotransferase, EC 2.7.1.21
   Thymidine + ATP <-> dTMP + ADP + H+  (cytosol)
   Genes: eun:UMNK88_1556

41. Dudp Phosphotransferase, EC 2.7.4.6
   dUDP + ATP <-> ADP + dUTP  (cytosol)
   Genes: eco:b2518

42. dUTP:cytidine 5'-phosphotransferase, EC 2.7.1.48
   dUTP + Cytidine <-> CMP + H+ + dUDP  (cytosol)
   Genes: eco:b2066

43. dGTP:cytidine 5'-phosphotransferase, EC 2.7.1.48
   dGTP + Cytidine <-> CMP + H+ + dGDP  (cytosol)
   Genes: eco:b2066

44. 5-ribosyluracil 5-phosphate synthetase, EC 3.2.-.-, 4.2.1.70
   Uracil + ribose-5-phosphate <-> H2O + Pseudouridine 5'-phosphate  (cytosol)
   Genes: eco:b2165

45. ATP:pseudouridine 5'-phosphotransferase, EC 2.7.1.83
   Pseudouridine + ATP <-> Pseudouridine 5'-phosphate + ADP + H+  (cytosol)
   Genes: eco:b2166 or ecd:ECDH10B_2317

46. Cytidine:orthophosphate alpha-D-ribosyltransferase, EC 2.4.2.2
   Cytosine + Ribose 1-phosphate -> Phosphate + Cytidine  (cytosol)
   Genes: eco:b0391

47. UTP:cytidine 5'-phosphotransferase, EC 2.7.1.48
   UTP + Cytidine <-> UDP + CMP + H+  (cytosol)
   Genes: eco:b2066

48. ATP:cytidine 5'-phosphotransferase, EC 2.7.1.-, 2.7.1.213, 2.7.1.48
   ATP + Cytidine <-> ADP + CMP + H+  (cytosol)
   Genes: eco:b2066

49. GTP:cytidine 5'-phosphotransferase, EC 2.7.1.-, 2.7.1.48
   GTP + Cytidine <-> GDP + CMP + H+  (cytosol)
   Genes: eco:b2066

50. Cytidine ribohydrolase, EC 3.2.2.-, 3.2.2.8
   H2O + Cytidine <-> Cytosine + beta-D-Ribofuranose  (cytosol)
   Genes: eco:b2162

51. Cytosine aminohydrolase, EC 3.5.4.1
   Cytosine + H2O + H+ -> Uracil + NH3  (cytosol)
   Genes: eco:b0337 or hadh:FRZ61_25300

52. Cytidine-5'-Monophosphate Phosphoribohydrolase, EC 3.2.2.10
   H2O + CMP <-> Cytosine + alpha-D-Ribose 5-phosphate  (cytosol)
   Genes: eco:b2795

53. Cytidine-5'-Monophosphate Phosphohydrolase, EC 3.1.3.5, 3.1.3.91
   CMP + H2O -> Cytidine + Phosphate  (cytosol)
   Genes: eco:b3399 or eco:b0480 or eco:b2744 or bih:BIP78_1623 or eco:b4374

54. Thioredoxin Reductase (Nadph), EC 1.6.4.5, 1.8.1.9
   NADPH + H+ + trdox <-> NADP + trdrd  (cytosol)
   Genes: mste:MSTE_02679 or elm:ELI_0642 or chy:CHY_0560 or kol:Kole_0306 or hjt:DVR14_15190 or eco:b0888 or git:C6V83_10585 or sali:L593_11230

55. OPRT, EC 2.4.2.10
   Orotidylic acid + PPi + H+ <-> Orotate + PRPP  (cytosol)
   Genes: acou:A5CBH24_14940 or eco:b3642

56. (S)-dihydroorotate:quinone oxidoreductase, EC 1.3.5.2
   S-Dihydroorotate + Chinone <-> Orotate + Quinol  (cytosol)
   Genes: eco:b0945

57. (S)-Dihydroorotate:Nad+ Oxidoreductase, EC 1.3.1.14, 1.3.3.2
   NAD + S-Dihydroorotate <-> NADH + H+ + Orotate  (cytosol)
   Genes: pbq:C3V37_00650

58. CARBPSYN-RXN, EC 6.3.5.5
   H2O + 2 ATP + L-Glutamine + H2CO3 -> 2 ADP + Phosphate + L-Glutamate + 2 H+ + Carbamoylphosphate  (cytosol)
   Genes: eco:b0033 or eco:b0032 or haxi:HAALTHF_04080n

59. Carbamoyl-phosphate:L-aspartate carbamoyltransferase, EC 2.1.3.2
   L-Aspartate + Carbamoylphosphate -> Phosphate + H+ + N-Carbamoyl-L-aspartate  (cytosol)

60. Dihydroorotase, EC 3.5.2.3
   N-Carbamoyl-L-aspartate + H+ <-> H2O + S-Dihydroorotate  (cytosol)
   Genes: elp:P12B_c2047

61. 2',3'-Cyclic UMP 3'-nucleotidohydrolase, EC 3.1.4.16
   2',3'-Cyclic UMP + H2O <-> 3'-UMP + H+  (cytosol)
   Genes: eco:b4213 or ova:OBV_40530

62. 3'-nucleotidase (3'-UMP), EC 3.1.3.6
   H2O + 3'-UMP -> Phosphate + Uridine  (cytosol)
   Genes: eco:b4213 or ova:OBV_40530

63. 2',3'-Cyclic CMP 3'-nucleotidohydrolase, EC 3.1.4.16
   2',3'-Cyclic CMP + H2O <-> 3'-CMP + H+  (cytosol)
   Genes: eco:b4213 or ova:OBV_40530

64. 3'-nucleotidase (3'-cMP), EC 3.1.3.6
   H2O + 3'-CMP -> Phosphate + Cytidine  (cytosol)
   Genes: eco:b4213 or ova:OBV_40530

65. ATP:UDP phosphotransferase, EC 2.7.4.6
   ATP + UDP <-> ADP + UTP  (cytosol)
   Genes: eco:b2518

66. CTP synthase, EC 6.3.4.2
   UTP + H2O + ATP + L-Glutamine -> CTP + ADP + Phosphate + L-Glutamate + 2 H+  (cytosol)
   Genes: eco:b2780 or hhm:BN341_18130

67. ATP:CDP phosphotransferase, EC 2.7.4.6
   CDP + ATP <-> ADP + CTP  (cytosol)
   Genes: eco:b2518

68. Ctp Diphosphohydrolase (Diphosphate-Forming), EC 3.6.1.-, 3.6.1.65, 3.6.1.8
   CTP + H2O -> PPi + CMP + 2 H+  (cytosol)
   Genes: eco:b2781

69. CTP aminohydrolase, EC 3.5.4.13
   H2O + CTP + H+ <-> NH3 + UTP  (cytosol)
   Genes: eco:b2065

70. Utp:Ammonia Ligase (Adp-Forming), EC 6.3.4.2
   ATP + NH3 + UTP -> ADP + Phosphate + CTP + 2 H+  (cytosol)
   Genes: eco:b2780 or hhm:BN341_18130

71. Uridine triphosphate pyrophosphohydrolase, EC 3.6.1.19, 3.6.1.8
   H2O + UTP -> PPi + 2 H+ + UMP  (cytosol)
   Genes: eco:b2781

72. Atp:2'-Deoxy-5-Hydroxymethylcytidine-5'-Diphosphate Phosphotransferase, EC 2.7.4.6
   2'-Deoxy-5-hydroxymethylcytidine-5'-diphosphate + ATP <-> 2'-Deoxy-5-hydroxymethylcytidine-5'-triphosphate + ADP  (cytosol)
   Genes: eco:b2518

73. Udpglucose Pyrophosphohydrolase, EC 3.6.1.45, 3.6.1.8, 3.6.1.9
   H2O + UDP-glucose -> 2 H+ + Glucose-1-phosphate + UMP  (cytosol)
   Genes: eco:b2781

74. Ureidoacrylate Amidohydrolase, EC 3.5.1.110
   (2Z)-3-(carbamoylamino)prop-2-enoate + H2O -> (2Z)-3-aminoprop-2-enoate + H+ + Carbamate  (cytosol)
   Genes: edh:EcDH1_2631 or rgi:RGI145_17080

75. ODCase, EC 4.1.1.23
   H+ + Orotidylic acid -> CO2 + UMP  (cytosol)
   Genes: eco:b1281

76. Dihydropyrimidinase, EC 3.5.2.2
   H2O + Hydrouracil <-> H+ + 3-Ureidopropanoate  (cytosol)
   Genes: ece:Z4212

77. Beta-ureidopropionase, EC 3.5.1.6
   3-Ureidopropanoate + H2O + 2 H+ -> CO2 + NH3 + beta-Alanine  (cytosol)
   Genes: rbn:RBXJA2T_00395

78. 5,6-Dihydrothymine amidohydrolase, EC 3.5.2.2
   H2O + Dihydrothymine <-> 3-Ureidoisobutyrate + H+  (cytosol)
   Genes: ece:Z4212

79. 3-Ureidoisobutyrate amidohydrolase, EC 3.5.1.6
   3-Ureidoisobutyrate + H2O + 2 H+ -> CO2 + NH3 + L-3-Amino-isobutyrate  (cytosol)
   Genes: rbn:RBXJA2T_00395

80. Cytidylate Kinase, EC 2.7.4.14, 2.7.4.25
   ATP + CMP + H+ <-> ADP + CDP  (cytosol)
   Genes: eco:b0910

Subsystem: Pyrimidine metabolism